A KEGG organism pathway
Organism: Kangiella aquimarina (Prokaryotes > Bacteria > other Gammaproteobacteria > Kangiella)
The steps and any description are KEGG's general ones. This genome's genes are matched to them by orthology.
Only part of this genome's gene assignments is listed here. (part 4 of 6)

Reaction sequence 52:
4. O-Phospho-4-hydroxy-L-threonine <=> 2-Amino-3-oxo-4-phosphonooxybutyrate. O-Phospho-4-hydroxy-L-threonine + NAD+ <=> 2-Amino-3-oxo-4-phosphonooxybutyrate + NADH + H+ (R05681, EC 1.1.1.262). Catalysed by 4-hydroxythreonine-4-phosphate dehydrogenase: pdxA (SR900_03880).
5. 2-Amino-3-oxo-4-phosphonooxybutyrate <=> 3-Amino-2-oxopropyl phosphate. 2-Amino-3-oxo-4-phosphonooxybutyrate <=> 3-Amino-2-oxopropyl phosphate + CO2 (R07406, EC 1.1.1.262). Catalysed by 4-hydroxythreonine-4-phosphate dehydrogenase: pdxA.
6. 3-Amino-2-oxopropyl phosphate <=> Pyridoxine phosphate. 3-Amino-2-oxopropyl phosphate + 1-Deoxy-D-xylulose 5-phosphate <=> Pyridoxine phosphate + Orthophosphate + 2 H2O (R05838, EC 2.6.99.2). Catalysed by pyridoxine 5-phosphate synthase: pdxJ (SR900_10850).
7. Pyridoxine phosphate <=> Pyridoxal phosphate. Pyridoxine phosphate + Oxygen <=> Hydrogen peroxide + Pyridoxal phosphate (R00278, EC 1.4.3.5). Catalysed by pyridoxamine 5'-phosphate oxidase: pdxH (SR900_06440).

Reaction sequence 53 (genes listed for only part of it):
1. Sulfur-carrier protein <=> Adenylyl-[sulfur-carrier protein]. Reaction R07459.
2. Adenylyl-[sulfur-carrier protein] <=> Thiocarboxy-[sulfur-carrier protein]. Reaction R07461.
3. New starting compound: L-Tyrosine <=> Iminoglycine. Reaction R10246.
4. 1-Deoxy-D-xylulose 5-phosphate + Iminoglycine + Thiocarboxy-[sulfur-carrier protein] <=> 2-[(2R,5Z)-2-Carboxy-4-methylthiazol-5(2H)-ylidene]ethyl phosphate. 1-Deoxy-D-xylulose 5-phosphate + Iminoglycine + Thiocarboxy-[sulfur-carrier protein] <=> 2-[(2R,5Z)-2-Carboxy-4-methylthiazol-5(2H)-ylidene]ethyl phosphate + Sulfur-carrier protein + 2 H2O (R10247, EC 2.8.1.10). Catalysed by thiazole synthase: SR900_01440.
5. 2-[(2R,5Z)-2-Carboxy-4-methylthiazol-5(2H)-ylidene]ethyl phosphate <=> 2-(2-Carboxy-4-methylthiazol-5-yl)ethyl phosphate. Reaction R09977.
6. New starting compound: Aminoimidazole ribotide <=> 4-Amino-2-methyl-5-(phosphooxymethyl)pyrimidine. Aminoimidazole ribotide + S-Adenosyl-L-methionine <=> 4-Amino-2-methyl-5-(phosphooxymethyl)pyrimidine + 5'-Deoxyadenosine + L-Methionine + Formate + CO (R03472, EC 4.1.99.17). Catalysed by phosphomethylpyrimidine synthase: thiC (SR900_01455).
7. 4-Amino-2-methyl-5-(phosphooxymethyl)pyrimidine <=> 4-Amino-5-hydroxymethyl-2-methylpyrimidine diphosphate. ATP + 4-Amino-2-methyl-5-(phosphooxymethyl)pyrimidine <=> ADP + 4-Amino-5-hydroxymethyl-2-methylpyrimidine diphosphate (R04509, EC 2.7.4.7). Catalysed by hydroxymethylpyrimidine kinase / phosphomethylpyrimidine kinase / thiamine-phosphate diphosphorylase: thiE (SR900_01435).
8. 4-Amino-5-hydroxymethyl-2-methylpyrimidine diphosphate + 2-(2-Carboxy-4-methylthiazol-5-yl)ethyl phosphate <=> Thiamin monophosphate. 4-Amino-5-hydroxymethyl-2-methylpyrimidine diphosphate + 2-(2-Carboxy-4-methylthiazol-5-yl)ethyl phosphate <=> Thiamin monophosphate + Diphosphate + CO2 (R10712, EC 2.5.1.3). Catalysed by hydroxymethylpyrimidine kinase / phosphomethylpyrimidine kinase / thiamine-phosphate diphosphorylase: thiE.
9. Thiamin monophosphate <=> Thiamin diphosphate. ATP + Thiamin monophosphate <=> ADP + Thiamin diphosphate (R00617, EC 2.7.4.16). Catalysed by thiamine-monophosphate kinase: thiL (SR900_12205).

Reaction sequence 54:
1. L-Tyrosine <=> 3-(4-Hydroxyphenyl)pyruvate. L-Tyrosine + 2-Oxoglutarate <=> 3-(4-Hydroxyphenyl)pyruvate + L-Glutamate (R00734, EC 2.6.1.1, 2.6.1.9). Catalysed by aspartate aminotransferase: SR900_10115; histidinol-phosphate aminotransferase: hisC, SR900_10370.
2. 3-(4-Hydroxyphenyl)pyruvate <=> Homogentisate. 3-(4-Hydroxyphenyl)pyruvate + Oxygen <=> Homogentisate + CO2 (R02521, EC 1.13.11.27). Catalysed by 4-hydroxyphenylpyruvate dioxygenase: hppD (SR900_07115), hppD (SR900_08445).
3. Homogentisate <=> 4-Maleylacetoacetate. Homogentisate + Oxygen <=> 4-Maleylacetoacetate (R02519, EC 1.13.11.5). Catalysed by homogentisate 1,2-dioxygenase: SR900_07120.
4. 4-Maleylacetoacetate <=> 4-Fumarylacetoacetate (R03181, EC 5.2.1.2). Catalysed by maleylacetoacetate isomerase: maiA (SR900_07130).
5. 4-Fumarylacetoacetate <=> Acetoacetate + Fumarate. Acetoacetate + Fumarate <=> 4-Fumarylacetoacetate + H2O (R01364, EC 3.7.1.2). Catalysed by fumarylacetoacetate (FAA) hydrolase: SR900_07125.

Reaction sequence 55 (genes listed for only part of it):
1. UDP <=> dUDP. Reaction R02018 (SR900_06025, SR900_06020), as in step 7 of reaction sequence 11.
2. dUDP <=> dUTP. Reaction R02331 (ndk), as in step 8 of reaction sequence 11.
3. dUTP <=> dUMP. Reaction R02100.
4. dUMP <=> dTMP. dUMP + 5,10-Methylenetetrahydrofolate <=> Dihydrofolate + dTMP (R02101, EC 2.1.1.45). Catalysed by thymidylate synthase: thyA (SR900_02720).
5. dTMP <=> dTDP. ATP + dTMP <=> ADP + dTDP (R02094, EC 2.7.4.9). Catalysed by dTMP kinase: tmk (SR900_08590).
6. dTDP <=> dTTP. ATP + dTDP <=> ADP + dTTP (R02093, EC 2.7.4.6). Catalysed by nucleoside-diphosphate kinase: ndk.

Reaction sequence 56 (genes listed for only part of it):
1. Sedoheptulose 7-phosphate <=> D-glycero-beta-D-manno-Heptose 7-phosphate (R05645, EC 5.3.1.28). Catalysed by D-sedoheptulose 7-phosphate isomerase: SR900_11260.
2. D-glycero-beta-D-manno-Heptose 7-phosphate <=> D-glycero-beta-D-manno-Heptose 1,7-bisphosphate. ATP + D-glycero-beta-D-manno-Heptose 7-phosphate <=> ADP + D-glycero-beta-D-manno-Heptose 1,7-bisphosphate (R05646, EC 2.7.1.167). Catalysed by D-beta-D-heptose 7-phosphate kinase / D-beta-D-heptose 1-phosphate adenosyltransferase: hldE (SR900_11850).
3. D-glycero-beta-D-manno-Heptose 1,7-bisphosphate <=> D-glycero-beta-D-manno-Heptose 1-phosphate. D-glycero-beta-D-manno-Heptose 1,7-bisphosphate + H2O <=> D-glycero-beta-D-manno-Heptose 1-phosphate + Orthophosphate (R05647, EC 3.1.3.82). Catalysed by D-glycero-D-manno-heptose 1,7-bisphosphate phosphatase: gmhB (SR900_02305).
4. D-glycero-beta-D-manno-Heptose 1-phosphate <=> ADP-D-glycero-beta-D-manno-heptose. ATP + D-glycero-beta-D-manno-Heptose 1-phosphate <=> Diphosphate + ADP-D-glycero-beta-D-manno-heptose (R05644, EC 2.7.7.70). Catalysed by D-beta-D-heptose 7-phosphate kinase / D-beta-D-heptose 1-phosphate adenosyltransferase: hldE.
5. ADP-D-glycero-beta-D-manno-heptose <=> ADP-L-glycero-beta-D-manno-heptose. Reaction R05176.

Reaction sequence 57 (genes listed for only part of it):
1. L-Arginine <=> N2-Succinyl-L-arginine. Succinyl-CoA + L-Arginine <=> CoA + N2-Succinyl-L-arginine (R00832, EC 2.3.1.109). Catalysed by arginine N-succinyltransferase: astA (SR900_10700).
2. N2-Succinyl-L-arginine <=> N2-Succinyl-L-ornithine. N2-Succinyl-L-arginine + 2 H2O <=> N2-Succinyl-L-ornithine + CO2 + 2 Ammonia (R04189, EC 3.5.3.23). Catalysed by succinylarginine dihydrolase: astB (SR900_10710).
3. N2-Succinyl-L-ornithine <=> N-Succinyl-L-glutamate 5-semialdehyde. Reaction R04217.
4. N-Succinyl-L-glutamate 5-semialdehyde <=> N-Succinyl-L-glutamate. N-Succinyl-L-glutamate 5-semialdehyde + NAD+ + H2O <=> N-Succinyl-L-glutamate + NADH + H+ (R05049, EC 1.2.1.71). Catalysed by succinylglutamic semialdehyde dehydrogenase: astD (SR900_10705).
5. N-Succinyl-L-glutamate <=> L-Glutamate. N-Succinyl-L-glutamate + H2O <=> L-Glutamate + Succinate (R00411, EC 3.5.1.96). Catalysed by succinylglutamate desuccinylase: astE (SR900_07630).

Reaction sequence 58 (genes listed for only part of it):
1. AMP <=> IMP. Reaction R00181.
2. IMP <=> Inosine. IMP + H2O <=> Inosine + Orthophosphate (R01126, EC 3.1.3.5, 3.1.3.-). Catalysed by 5'-nucleotidase: SR900_06560; 5'/3'-nucleotidase: surE (SR900_10330); GMP/IMP 5'-nucleotidase: yrfG (SR900_03435).
3. From the substrate of step 1: AMP <=> Adenosine. AMP + H2O <=> Adenosine + Orthophosphate (R00183, EC 3.1.3.5). Catalysed by 5'-nucleotidase: SR900_06560; 5'/3'-nucleotidase: surE.
4. Adenosine <=> Inosine. Adenosine + H2O <=> Inosine + Ammonia (R01560, EC 3.5.4.4). Catalysed by purine-nucleoside/S-methyl-5'-thioadenosine phosphorylase / adenosine deaminase: pgeF (SR900_09140).
5. Inosine <=> Hypoxanthine. Inosine + Orthophosphate <=> Hypoxanthine + alpha-D-Ribose 1-phosphate (R01863, EC 2.4.2.1). Catalysed by purine-nucleoside/S-methyl-5'-thioadenosine phosphorylase / adenosine deaminase: pgeF.
6. Hypoxanthine <=> Xanthine. Reaction R01768 or R01769.
7. Xanthine <=> Urate. Reaction R02103 or R02107.

Reaction sequence 59:
1. Chorismate <=> Prephenate (R01715, EC 5.4.99.5). Catalysed by chorismate mutase: SR900_07470; chorismate mutase / prephenate dehydratase: pheA (SR900_06810).
2. Prephenate <=> Phenylpyruvate. Prephenate <=> Phenylpyruvate + H2O + CO2 (R01373, EC 4.2.1.51). Catalysed by chorismate mutase / prephenate dehydratase: pheA.
3. Phenylpyruvate <=> L-Phenylalanine. L-Phenylalanine + 2-Oxoglutarate <=> Phenylpyruvate + L-Glutamate (R00694, EC 2.6.1.1, 2.6.1.9). Catalysed by aspartate aminotransferase: SR900_10115; histidinol-phosphate aminotransferase: hisC, SR900_10370.

Reaction sequence 60 (genes listed for only part of it):
1. L-Methionine <=> S-Adenosyl-L-methionine. Orthophosphate + Diphosphate + S-Adenosyl-L-methionine <=> ATP + L-Methionine + H2O (R00177, EC 2.5.1.6). Catalysed by S-adenosylmethionine synthetase: metK (SR900_00885).
2. S-Adenosyl-L-methionine <=> S-Adenosyl-L-homocysteine. Reaction R04858.
3. S-Adenosyl-L-homocysteine <=> L-Homocysteine. S-Adenosyl-L-homocysteine + H2O <=> Adenosine + L-Homocysteine (R00192, EC 3.13.2.1). Catalysed by adenosylhomocysteinase: ahcY (SR900_00890), SR900_05475.
4. L-Serine + L-Homocysteine <=> L-Cystathionine. Reaction R01290 (SR900_05940), as in step 1 of reaction sequence 36.

Reaction sequence 61 (genes listed for only part of it):
1. L-Arginine <=> Agmatine. L-Arginine <=> Agmatine + CO2 (R00566, EC 4.1.1.19). Catalysed by arginine decarboxylase: SR900_03225, speA (SR900_08900).
2. Agmatine <=> Putrescine. Reaction R01157.
3. New starting compound: S-Adenosyl-L-methionine <=> S-Adenosylmethioninamine. S-Adenosyl-L-methionine + H+ <=> S-Adenosylmethioninamine + CO2 (R00178, EC 4.1.1.50). Catalysed by S-adenosylmethionine decarboxylase: speD (SR900_08890).
4. S-Adenosylmethioninamine + Putrescine <=> Spermidine. S-Adenosylmethioninamine + Putrescine <=> 5'-Methylthioadenosine + Spermidine (R01920, EC 2.5.1.16). Catalysed by spermidine synthase: SR900_05960, speE (SR900_08895).

Reaction sequence 62 (genes listed for only part of it):
1. Tetrahydrofolate <=> 5,10-Methylenetetrahydrofolate. 5,10-Methylenetetrahydrofolate + Glycine + H2O <=> Tetrahydrofolate + L-Serine (R00945, EC 2.1.2.1). Catalysed by glycine hydroxymethyltransferase: glyA (SR900_12245).
2. 5,10-Methylenetetrahydrofolate <=> 5,10-Methenyltetrahydrofolate. 5,10-Methylenetetrahydrofolate + NADP+ <=> 5,10-Methenyltetrahydrofolate + NADPH (R01220, EC 1.5.1.5). Catalysed by methylenetetrahydrofolate dehydrogenase (NADP+) / methenyltetrahydrofolate cyclohydrolase: folD (SR900_05060).
3. 5,10-Methenyltetrahydrofolate <=> 10-Formyltetrahydrofolate. 5,10-Methenyltetrahydrofolate + H2O <=> 10-Formyltetrahydrofolate + H+ (R01655, EC 3.5.4.9). Catalysed by methylenetetrahydrofolate dehydrogenase (NADP+) / methenyltetrahydrofolate cyclohydrolase: folD.
4. 10-Formyltetrahydrofolate <=> Tetrahydrofolate. Reaction R00943.

Reaction sequence 63 (genes listed for only part of it):
1. Pyruvate <=> (R)-2-Methylmalate. Reaction R07399.
2. (R)-2-Methylmalate <=> 2-Methylmaleate. (R)-2-Methylmalate <=> 2-Methylmaleate + H2O (R03896, EC 4.2.1.35). Catalysed by 3-isopropylmalate/(R)-2-methylmalate dehydratase large subunit: leuC; 3-isopropylmalate/(R)-2-methylmalate dehydratase small subunit: leuD.
3. 2-Methylmaleate <=> D-erythro-3-Methylmalate. 2-Methylmaleate + H2O <=> D-erythro-3-Methylmalate (R03898, EC 4.2.1.35). Catalysed by 3-isopropylmalate/(R)-2-methylmalate dehydratase large subunit: leuC; 3-isopropylmalate/(R)-2-methylmalate dehydratase small subunit: leuD.
4. D-erythro-3-Methylmalate <=> 2-Oxobutanoate. 2-Oxobutanoate + CO2 + NADH + H+ <=> D-erythro-3-Methylmalate + NAD+ (R00994, EC 1.1.1.85). Catalysed by 3-isopropylmalate dehydrogenase: leuB.

Reaction sequence 64 (genes listed for only part of it):
1. 5-(2-Hydroxyethyl)-4-methylthiazole <=> 4-Methyl-5-(2-phosphooxyethyl)thiazole. Reaction R04448.
2. New starting compound: 4-Amino-5-hydroxymethyl-2-methylpyrimidine <=> 4-Amino-2-methyl-5-(phosphooxymethyl)pyrimidine. ATP + 4-Amino-5-hydroxymethyl-2-methylpyrimidine <=> ADP + 4-Amino-2-methyl-5-(phosphooxymethyl)pyrimidine (R03471, EC 2.7.1.49). Catalysed by hydroxymethylpyrimidine kinase / phosphomethylpyrimidine kinase / thiamine-phosphate diphosphorylase: thiE.
3. 4-Amino-2-methyl-5-(phosphooxymethyl)pyrimidine <=> 4-Amino-5-hydroxymethyl-2-methylpyrimidine diphosphate. Reaction R04509 (thiE), as in step 7 of reaction sequence 53.
4. 4-Amino-5-hydroxymethyl-2-methylpyrimidine diphosphate + 4-Methyl-5-(2-phosphooxyethyl)thiazole <=> Thiamin monophosphate. 4-Amino-5-hydroxymethyl-2-methylpyrimidine diphosphate + 4-Methyl-5-(2-phosphooxyethyl)thiazole <=> Diphosphate + Thiamin monophosphate (R03223, EC 2.5.1.3). Catalysed by hydroxymethylpyrimidine kinase / phosphomethylpyrimidine kinase / thiamine-phosphate diphosphorylase: thiE.

Reaction sequence 65 (genes listed for only part of it):
1. Dimethylallyl diphosphate + Isopentenyl diphosphate <=> Geranyl diphosphate. Dimethylallyl diphosphate + Isopentenyl diphosphate <=> Diphosphate + Geranyl diphosphate (R01658, EC 2.5.1.1). Catalysed by farnesyl diphosphate synthase: SR900_12190.
2. Geranyl diphosphate + Isopentenyl diphosphate <=> trans,trans-Farnesyl diphosphate. Geranyl diphosphate + Isopentenyl diphosphate <=> Diphosphate + trans,trans-Farnesyl diphosphate (R02003, EC 2.5.1.10). Catalysed by farnesyl diphosphate synthase: SR900_12190.
3. trans,trans-Farnesyl diphosphate + Isopentenyl diphosphate <=> Geranylgeranyl diphosphate. Reaction R02061.

Reaction sequence 66 (genes listed for only part of it):
1. GMP <=> Guanosine. GMP + H2O <=> Guanosine + Orthophosphate (R01227, EC 3.1.3.5, 3.1.3.-). Catalysed by 5'-nucleotidase: SR900_06560; 5'/3'-nucleotidase: surE; GMP/IMP 5'-nucleotidase: yrfG.
2. Guanosine <=> Guanine. Guanosine + Orthophosphate <=> Guanine + alpha-D-Ribose 1-phosphate (R02147, EC 2.4.2.1). Catalysed by purine-nucleoside/S-methyl-5'-thioadenosine phosphorylase / adenosine deaminase: pgeF.
3. Guanine <=> Xanthine. Reaction R01676.
4. Xanthine <=> Urate. Reaction R02103 or R02107.

Reaction sequence 67 (genes listed for only part of it):
1. Sedoheptulose 7-phosphate <=> D-glycero-alpha-D-manno-Heptose 7-phosphate (R09769, EC 5.3.1.28). Catalysed by D-sedoheptulose 7-phosphate isomerase: SR900_11260.
2. D-glycero-alpha-D-manno-Heptose 7-phosphate <=> D-glycero-alpha-D-manno-Heptose 1,7-bisphosphate. Reaction R09770.
3. D-glycero-alpha-D-manno-Heptose 1,7-bisphosphate <=> D-glycero-alpha-D-manno-Heptose 1-phosphate. D-glycero-alpha-D-manno-Heptose 1,7-bisphosphate + H2O <=> D-glycero-alpha-D-manno-Heptose 1-phosphate + Orthophosphate (R09771, EC 3.1.3.83). Catalysed by D-glycero-D-manno-heptose 1,7-bisphosphate phosphatase: gmhB.
4. D-glycero-alpha-D-manno-Heptose 1-phosphate <=> GDP-D-glycero-alpha-D-manno-heptose. Reaction R09772.

Further reactions:
- 3-Oxopropanoate <=> 3-Hydroxypropanoate. 3-Hydroxypropanoate + NADP+ <=> 3-Oxopropanoate + NADPH + H+ (R09289, EC 1.1.1.-). Catalysed by 3-hydroxy acid dehydrogenase / malonic semialdehyde reductase: SR900_02865.
- 3-Hydroxypropionyl-CoA <=> Propenoyl-CoA. 3-Hydroxypropionyl-CoA <=> Propenoyl-CoA + H2O (R03045, EC 4.2.1.17). Catalysed by 3-hydroxyacyl-CoA dehydrogenase / enoyl-CoA hydratase / 3-hydroxybutyryl-CoA epimerase: fadJ; 3-hydroxyacyl-CoA dehydrogenase / enoyl-CoA hydratase / 3-hydroxybutyryl-CoA epimerase / enoyl-CoA isomerase: fadB.
- Propenoyl-CoA <=> Propanoyl-CoA. Propanoyl-CoA + NADP+ <=> Propenoyl-CoA + NADPH + H+ (R00919, EC 1.3.1.-). Catalysed by acrylyl-CoA reductase (NADPH): SR900_10970.
- L-erythro-3-Methylmalyl-CoA <=> 2-Methylfumaryl-CoA. L-erythro-3-Methylmalyl-CoA <=> 2-Methylfumaryl-CoA + H2O (R05076, EC 4.2.1.148). Catalysed by 2-methylfumaryl-CoA hydratase: SR900_06895.
- 2-Hydroxymuconate semialdehyde <=> 2-Hydroxymuconate. 2-Hydroxymuconate semialdehyde + NAD+ + H2O <=> 2-Hydroxymuconate + NADH + H+ (R02762, EC 1.2.1.85). Catalysed by aminomuconate-semialdehyde/2-hydroxymuconate-6-semialdehyde dehydrogenase: SR900_00150.
- 2-Hydroxy-2,4-pentadienoate <=> 4-Hydroxy-2-oxopentanoate. 2-Hydroxy-2,4-pentadienoate + H2O <=> 4-Hydroxy-2-oxopentanoate (R02601, EC 4.2.1.80). Catalysed by 2-keto-4-pentenoate hydratase: SR900_01195.
- 2-Hydroxy-5-methyl-cis,cis-muconic semialdehyde <=> 2-Hydroxy-5-methyl-cis,cis-muconate. 2-Hydroxy-5-methyl-cis,cis-muconic semialdehyde + NAD+ + H2O <=> 2-Hydroxy-5-methyl-cis,cis-muconate + NADH + H+ (R05353, EC 1.2.1.85). Catalysed by aminomuconate-semialdehyde/2-hydroxymuconate-6-semialdehyde dehydrogenase: SR900_00150.
- 3-Oxo-OPC8-CoA <=> OPC6-CoA. OPC6-CoA + Acetyl-CoA <=> CoA + 3-Oxo-OPC8-CoA (R07891, EC 2.3.1.16). Catalysed by acetyl-CoA acyltransferase: fadA, fadI.
- 3-Oxo-OPC6-CoA <=> OPC4-CoA. OPC4-CoA + Acetyl-CoA <=> CoA + 3-Oxo-OPC6-CoA (R07895, EC 2.3.1.16). Catalysed by acetyl-CoA acyltransferase: fadA, fadI.
- 3-Oxo-OPC4-CoA <=> (+)-7-Isojasmonic acid CoA. (+)-7-Isojasmonic acid CoA + Acetyl-CoA <=> CoA + 3-Oxo-OPC4-CoA (R07899, EC 2.3.1.16). Catalysed by acetyl-CoA acyltransferase: fadA, fadI.
- Pyruvate <=> Phosphoenolpyruvate. ATP + Pyruvate + H2O <=> AMP + Phosphoenolpyruvate + Orthophosphate (R00199, EC 2.7.9.2). Catalysed by pyruvate, water dikinase: ppsA (SR900_07640).
- 2-Oxoglutarate <=> L-Glutamate. L-Glutamate + NADP+ + H2O <=> 2-Oxoglutarate + Ammonia + NADPH + H+ (R00248, EC 1.4.1.4). Catalysed by glutamate dehydrogenase (NADP+): SR900_04475.
- 5'-Methylthioadenosine <=> S-Methyl-5-thio-D-ribose 1-phosphate. 5'-Methylthioadenosine + Orthophosphate <=> Adenine + S-Methyl-5-thio-D-ribose 1-phosphate (R01402, EC 2.4.2.28). Catalysed by purine-nucleoside/S-methyl-5'-thioadenosine phosphorylase / adenosine deaminase: pgeF.
- trans-Anhydromevalonate 5-phosphate <=> Isopentenyl phosphate. trans-Anhydromevalonate 5-phosphate <=> Isopentenyl phosphate + CO2 (R12895, EC 4.1.1.126). Catalysed by flavin prenyltransferase: SR900_11610.
- D-Fructose 6-phosphate <=> D-Fructose 1,6-bisphosphate. ATP + D-Fructose 6-phosphate <=> ADP + D-Fructose 1,6-bisphosphate (R00756, EC 2.7.1.11). Catalysed by ATP-dependent phosphofructokinase / diphosphate-dependent phosphofructokinase: SR900_11620.
- 5-Oxopentanoate <=> Glutarate. 5-Oxopentanoate + NAD+ + H2O <=> Glutarate + NADH + H+ (R02401, EC 1.2.1.20). Catalysed by succinate-semialdehyde dehydrogenase / glutarate-semialdehyde dehydrogenase: SR900_07890.
- Glutaryl-CoA <=> Crotonoyl-CoA. Glutaryl-CoA + Electron-transferring flavoprotein <=> Crotonoyl-CoA + Reduced electron-transferring flavoprotein + CO2 (R02488, EC 1.3.8.6). Catalysed by glutaryl-CoA dehydrogenase: SR900_08520.
- L-2-Aminoadipate 6-semialdehyde <=> L-2-Aminoadipate (R13037). Catalysed by L-aminoadipate-semialdehyde dehydrogenase: SR900_08870.
- Hydroxypyruvate <=> D-Glycerate. D-Glycerate + NAD+ <=> Hydroxypyruvate + NADH + H+ (R01388, EC 1.1.1.29). Catalysed by glycerate dehydrogenase: SR900_01200.
- 2-Phosphoglycolate <=> Glycolate. 2-Phosphoglycolate + H2O <=> Glycolate + Orthophosphate (R01334, EC 3.1.3.18). Catalysed by phosphoglycolate phosphatase: SR900_08695.
- 1,4-Dihydroxy-2-naphthoate + all-trans-Polyprenyl diphosphate <=> Demethylmenaquinol. all-trans-Polyprenyl diphosphate + 1,4-Dihydroxy-2-naphthoate <=> Demethylmenaquinol + Diphosphate + CO2 (R10757, EC 2.5.1.74). Catalysed by 1,4-dihydroxy-2-naphthoate polyprenyltransferase: SR900_05875.
- Demethylmenaquinol <=> Menaquinol. Demethylmenaquinol + S-Adenosyl-L-methionine <=> Menaquinol + S-Adenosyl-L-homocysteine (R09736, EC 2.1.1.163). Catalysed by demethylmenaquinone methyltransferase / 2-methoxy-6-polyprenyl-1,4-benzoquinol methylase: ubiE.
- Cob(II)yrinate a,c diamide <=> Adenosyl cobyrinate a,c diamide. 2 ATP + 2 Cob(II)yrinate a,c diamide + [Reduced NADPH---hemoprotein reductase] <=> 2 Triphosphate + 2 Adenosyl cobyrinate a,c diamide + [Oxidized NADPH---hemoprotein reductase] (R12184, EC 2.5.1.17). Catalysed by cob(I)alamin adenosyltransferase: SR900_09465.
- 5-Carboxy-2-pentenoyl-CoA <=> (3S)-3-Hydroxyadipyl-CoA. 5-Carboxy-2-pentenoyl-CoA + H2O <=> (3S)-3-Hydroxyadipyl-CoA (R06942, EC 4.2.1.17). Catalysed by 3-hydroxyacyl-CoA dehydrogenase / enoyl-CoA hydratase / 3-hydroxybutyryl-CoA epimerase: fadJ; 3-hydroxyacyl-CoA dehydrogenase / enoyl-CoA hydratase / 3-hydroxybutyryl-CoA epimerase / enoyl-CoA isomerase: fadB.
- (3S)-3-Hydroxyadipyl-CoA <=> 3-Oxoadipyl-CoA. (3S)-3-Hydroxyadipyl-CoA + NAD+ <=> 3-Oxoadipyl-CoA + NADH + H+ (R06941, EC 1.1.1.35). Catalysed by 3-hydroxyacyl-CoA dehydrogenase / enoyl-CoA hydratase / 3-hydroxybutyryl-CoA epimerase: fadJ; 3-hydroxyacyl-CoA dehydrogenase / enoyl-CoA hydratase / 3-hydroxybutyryl-CoA epimerase / enoyl-CoA isomerase: fadB.
- 3-Oxoadipyl-CoA <=> Succinyl-CoA. Succinyl-CoA + Acetyl-CoA <=> CoA + 3-Oxoadipyl-CoA (R00829, EC 2.3.1.16). Catalysed by acetyl-CoA acyltransferase: fadA, fadI.
- Coproporphyrin III <=> Fe-coproporphyrin III. Fe-coproporphyrin III + 2 H+ <=> Coproporphyrin III + Fe2+ (R11329, EC 4.99.1.9). Catalysed by protoporphyrin/coproporphyrin ferrochelatase: hemH.
- Glycine <=> Iminoglycine. Glycine + Oxygen <=> Iminoglycine + Hydrogen peroxide (R07463, EC 1.4.3.19). Catalysed by glycine oxidase: thiO (SR900_01450).
- Oxaloacetate <=> Phosphoenolpyruvate. ATP + Oxaloacetate <=> ADP + Phosphoenolpyruvate + CO2 (R00341, EC 4.1.1.49). Catalysed by phosphoenolpyruvate carboxykinase (ATP): pckA (SR900_09835).
- D-Mannose 6-phosphate <=> D-Mannose 1-phosphate (R01818, EC 5.4.2.8). Catalysed by phosphomannomutase / phosphoglucomutase: SR900_03850.
- Oxaloacetate <=> L-Aspartate. L-Aspartate + 2-Oxoglutarate <=> Oxaloacetate + L-Glutamate (R00355, EC 2.6.1.1). Catalysed by aspartate aminotransferase: SR900_10115.
- Indoleglycerol phosphate <=> Indole. Indoleglycerol phosphate <=> Indole + D-Glyceraldehyde 3-phosphate (R02340, EC 4.2.1.20). Catalysed by tryptophan synthase alpha chain: trpA; tryptophan synthase beta chain: trpB.
- 3-Methyl-2-oxobutanoic acid <=> 2-Dehydropantoate. 5,10-Methylenetetrahydrofolate + 3-Methyl-2-oxobutanoic acid + H2O <=> Tetrahydrofolate + 2-Dehydropantoate (R01226, EC 2.1.2.11). Catalysed by 3-methyl-2-oxobutanoate hydroxymethyltransferase: panB (SR900_00325).
- Nitrite <=> Nitric oxide. Nitric oxide + H2O + Ferricytochrome c <=> Nitrite + Ferrocytochrome c + H+ (R00783, EC 1.7.2.1). Catalysed by nitrite reductase (NO-forming): nirK (SR900_04700); nitrite reductase (NO-forming) / hydroxylamine reductase: SR900_04430.
- Nitrite <=> Nitric oxide. Nitric oxide + H2O + Oxidized azurin <=> Nitrite + Reduced azurin + H+ (R00785, EC 1.7.2.1). Catalysed by nitrite reductase (NO-forming): nirK; nitrite reductase (NO-forming) / hydroxylamine reductase: SR900_04430.
- Nitric oxide <=> Nitrous oxide. 2 Nitric oxide + 2 Ferrocytochrome c + 2 H+ <=> Nitrous oxide + 2 Ferricytochrome c + H2O (R00294, EC 1.7.2.5). Catalysed by nitric oxide reductase subunit B: SR900_04630.
- Acetate <=> Acetyl phosphate. ATP + Acetate <=> ADP + Acetyl phosphate (R00315, EC 2.7.2.1). Catalysed by acetate kinase: SR900_08225.
- Acetate <=> Acetyl-CoA. ATP + Acetate + CoA <=> AMP + Diphosphate + Acetyl-CoA (R00235, EC 6.2.1.1). Catalysed by acetyl-CoA synthetase: acs (SR900_00335), SR900_06885.
- 5,10-Methylenetetrahydrofolate <=> 5-Methyltetrahydrofolate. 5-Methyltetrahydrofolate + NAD+ <=> 5,10-Methylenetetrahydrofolate + NADH + H+ (R07168, EC 1.5.1.54). Catalysed by methylenetetrahydrofolate reductase (NADH): metF (SR900_09500).
- Thiamin monophosphate <=> Thiamine. Thiamin monophosphate + H2O <=> Thiamine + Orthophosphate (R02135, EC 3.1.3.1, 3.1.3.100). Catalysed by alkaline phosphatase: SR900_09430, SR900_09435; ribosome biogenesis GTPase / thiamine phosphate phosphatase: rsgA (SR900_12065).
- 3-Ureidopropionate <=> beta-Alanine. 3-Ureidopropionate + H2O <=> beta-Alanine + CO2 + Ammonia (R00905, EC 3.5.1.6). Catalysed by beta-ureidopropionase / N-carbamoyl-L-amino-acid hydrolase: SR900_04580.
- (R)-3-Ureidoisobutyrate <=> (R)-3-Amino-2-methylpropanoate. (R)-3-Ureidoisobutyrate + H2O <=> (R)-3-Amino-2-methylpropanoate + CO2 + Ammonia (R04666, EC 3.5.1.6). Catalysed by beta-ureidopropionase / N-carbamoyl-L-amino-acid hydrolase: SR900_04580.
- Ammonia <=> L-Glutamine. ATP + L-Glutamate + Ammonia <=> ADP + Orthophosphate + L-Glutamine (R00253, EC 6.3.1.2). Catalysed by glutamine synthetase: glnA (SR900_03520).
- (2R)-3-Sulfolactate <=> 3-Sulfopyruvate. (2R)-3-Sulfolactate + NAD+ <=> 3-Sulfopyruvate + NADH + H+ (R07136, EC 1.1.1.37). Catalysed by malate dehydrogenase: SR900_02765.
- N-Acetylornithine <=> L-Ornithine. N-Acetylornithine + H2O <=> Acetate + L-Ornithine (R00669, EC 3.5.1.16). Catalysed by acetylornithine deacetylase: SR900_11900.
- (R)-Pantoate + beta-Alanine <=> Pantothenate. ATP + (R)-Pantoate + beta-Alanine <=> AMP + Diphosphate + Pantothenate (R02473, EC 6.3.2.1). Catalysed by pantoate--beta-alanine ligase: panC (SR900_00330).
- Propanoyl-CoA <=> Propenoyl-CoA. Electron-transferring flavoprotein + Propanoyl-CoA <=> Reduced electron-transferring flavoprotein + Propenoyl-CoA (R04432, EC 1.3.8.1). Catalysed by butyryl-CoA dehydrogenase: SR900_09255.
- L-Serine <=> Pyruvate. L-Serine <=> Pyruvate + Ammonia (R00220, EC 4.3.1.17). Catalysed by L-serine dehydratase: SR900_06575.
- 8-Amino-7-(carboxyamino)nonanoate <=> Dethiobiotin. 8-Amino-7-(carboxyamino)nonanoate + ATP <=> Dethiobiotin + ADP + Orthophosphate (R12934, EC 6.3.3.3). Catalysed by dethiobiotin synthetase: bioD.
- L-Histidine <=> Hercynine. L-Histidine + 3 S-Adenosyl-L-methionine + H+ <=> Hercynine + 3 S-Adenosyl-L-homocysteine (R01169, EC 2.1.1.44). Catalysed by L-histidine Nalpha-methyltransferase: egtD (SR900_08355).
- Decaprenol phosphate + UDP-N-acetyl-D-glucosamine <=> GlcNAc-pyrophosphoryldecaprenol. UDP-N-acetyl-D-glucosamine + Decaprenol phosphate <=> UMP + GlcNAc-pyrophosphoryldecaprenol (R12075, EC 2.7.8.35). Catalysed by UDP-GlcNAc:undecaprenyl-phosphate/decaprenyl-phosphate GlcNAc-1-phosphate transferase: SR900_10025.
- 1D-myo-Inositol 3-phosphate <=> myo-Inositol. 1D-myo-Inositol 3-phosphate + H2O <=> myo-Inositol + Orthophosphate (R01187, EC 3.1.3.25). Catalysed by myo-inositol-1(or 4)-monophosphatase: SR900_07160.
- sn-Glycerol 3-phosphate <=> 1-Acyl-sn-glycerol 3-phosphate. sn-Glycerol 3-phosphate + Acyl-CoA <=> 1-Acyl-sn-glycerol 3-phosphate + CoA (R00851, EC 2.3.1.15). Catalysed by glycerol-3-phosphate O-acyltransferase: plsB (SR900_01360).
- 1-Acyl-sn-glycerol 3-phosphate <=> Phosphatidate. Phosphatidate + CoA <=> 1-Acyl-sn-glycerol 3-phosphate + Acyl-CoA (R02241, EC 2.3.1.51). Catalysed by 1-acyl-sn-glycerol-3-phosphate acyltransferase: SR900_06365, SR900_09135.
- (S)-1-Pyrroline-5-carboxylate <=> L-Proline. L-Proline + NAD+ <=> (S)-1-Pyrroline-5-carboxylate + NADH + H+ (R01248, EC 1.5.1.2). Catalysed by pyrroline-5-carboxylate reductase: proC.
- 3-(Methylthio)propanoyl-CoA <=> 3-(Methylthio)acryloyl-CoA. 3-(Methylthio)propanoyl-CoA + Acceptor <=> 3-(Methylthio)acryloyl-CoA + Reduced acceptor (R11130, EC 1.3.99.41). Catalysed by 3-(methylsulfanyl)propanoyl-CoA dehydrogenase: SR900_07700.
- Succinate semialdehyde <=> Succinate. Succinate semialdehyde + NAD+ + H2O <=> Succinate + NADH + H+ (R00713, EC 1.2.1.16). Catalysed by succinate-semialdehyde dehydrogenase / glutarate-semialdehyde dehydrogenase: SR900_07890.
- Succinate semialdehyde <=> Succinate. Succinate semialdehyde + NADP+ + H2O <=> Succinate + NADPH + H+ (R00714, EC 1.2.1.16, 1.2.1.79). Catalysed by succinate-semialdehyde dehydrogenase / glutarate-semialdehyde dehydrogenase: SR900_07890.
- alpha-D-Glucose 6-phosphate <=> D-Glucose 1-phosphate. D-Glucose 1-phosphate <=> alpha-D-Glucose 6-phosphate (R00959, EC 5.4.2.2). Catalysed by phosphomannomutase / phosphoglucomutase: SR900_03850.
- L-Arogenate <=> L-Phenylalanine. L-Arogenate <=> L-Phenylalanine + H2O + CO2 (R00691, EC 4.2.1.51). Catalysed by chorismate mutase / prephenate dehydratase: pheA.
- D-Glucose 1-phosphate <=> D-Glucose 6-phosphate (R08639, EC 5.4.2.2). Catalysed by phosphomannomutase / phosphoglucomutase: SR900_03850.
- Hexadecanoic acid <=> Palmitoyl-CoA. ATP + Hexadecanoic acid + CoA <=> AMP + Palmitoyl-CoA + Diphosphate (R01280, EC 6.2.1.3). Catalysed by long-chain-fatty-acid---CoA ligase: SR900_07655, fadD (SR900_07740).
- Ubiquinone + NADH + H+ => Ubiquinol + NAD+. Ubiquinone + NADH + H+ + 4 H+ <=> Ubiquinol + NAD+ + 4 H+ (R11945, EC 7.1.1.2). Catalysed by NADH-quinone oxidoreductase subunit A: ndhC (SR900_00635); NADH-quinone oxidoreductase subunit B: SR900_00630; NADH-quinone oxidoreductase subunit C: SR900_00625; NADH-quinone oxidoreductase subunit D: SR900_00620; NADH-quinone oxidoreductase subunit E: nuoE (SR900_00615); NADH-quinone oxidoreductase subunit F: nuoF (SR900_00610); NADH-quinone oxidoreductase subunit G: nuoG (SR900_00605); NADH-quinone oxidoreductase subunit H: nuoH (SR900_00600); NADH-quinone oxidoreductase subunit I: nuoI (SR900_00595); NADH-quinone oxidoreductase subunit J: SR900_00590; NADH-quinone oxidoreductase subunit K: nuoK (SR900_00585); NADH-quinone oxidoreductase subunit L: nuoL (SR900_00580); NADH-quinone oxidoreductase subunit M: SR900_00575; NADH-quinone oxidoreductase subunit N: nuoN (SR900_00570).
- D-Ribose 5-phosphate <=> 5-Phospho-alpha-D-ribose 1-diphosphate. ATP + D-Ribose 5-phosphate <=> AMP + 5-Phospho-alpha-D-ribose 1-diphosphate (R01049, EC 2.7.6.1). Catalysed by ribose-phosphate pyrophosphokinase: SR900_07910, SR900_08245, SR900_11505.
- 2-Oxoadipate <=> Glutaryl-CoA. 2-Oxoadipate + CoA + NAD+ <=> Glutaryl-CoA + CO2 + NADH + H+ (R01933, EC 1.2.1.-). Catalysed by dihydrolipoyl dehydrogenase: lpdA; 2-oxoglutarate dehydrogenase E2 component (dihydrolipoamide succinyltransferase): odhB.
- Malonyl-[acyl-carrier protein] + Hexadecanoyl-[acp] <=> 3-Oxostearoyl-[acp]. Hexadecanoyl-[acp] + Malonyl-[acyl-carrier protein] <=> 3-Oxostearoyl-[acp] + Acyl-carrier protein + CO2 (R07762, EC 2.3.1.179, 2.3.1.41). Catalysed by 3-oxoacyl-[acyl-carrier-protein] synthase I: SR900_02080, fabB; 3-oxoacyl-[acyl-carrier-protein] synthase II: SR900_02065, fabF.
- 3-Oxostearoyl-[acp] <=> (3R)-3-Hydroxyoctadecanoyl-[acyl-carrier protein]. 3-Oxostearoyl-[acp] + NADPH + H+ <=> (3R)-3-Hydroxyoctadecanoyl-[acyl-carrier protein] + NADP+ (R07763, EC 1.1.1.100). Catalysed by 3-oxoacyl-[acyl-carrier protein] reductase: SR900_00145, fabG.

This pathway is Metabolic pathways - Kangiella aquimarina.
KEGG pathway kam01100
